Arnold2014_fum2_Cntl_Loopless_tpt2 (HAHerrmann/FluxSamplingCol0Fum2): aspartate synthesis
Organism: Arabidopsis thaliana
5 reactions and 11 genes.

1. Asp aminotransferase, EC 2.6.1.1
   Oxaloacetate + Glutamate <-> alpha-Ketoglutarate, 2-Oxoglutarate + Aspartate  (cytosol)
   Genes: ACS12 or ACS10 or ASP4 or ASP2

2. Asp aminotransferase, EC 2.6.1.1
   Glutamate + Oxaloacetate -> alpha-Ketoglutarate, 2-Oxoglutarate + Aspartate  (chloroplast)
   Genes: AAT or ASP5 Closed in the default model.

3. Asp aminotransferase, EC 2.6.1.1
   Glutamate + Oxaloacetate -> alpha-Ketoglutarate, 2-Oxoglutarate + Aspartate  (mitochondrion)
   Genes: ASP3 or ASP1 Closed in the default model.

4. Asp aminotransferase, EC 2.6.1.1
   Glutamate + Oxaloacetate <-> alpha-Ketoglutarate, 2-Oxoglutarate + Aspartate  (peroxisome)
   Genes: ASP3

5. Asnase_c, EC 3.5.1.1
   Asparagine + H2O, water -> Ammonia + Aspartate  (cytosol)
   Genes: 2*(ASPGA1) and 2*(ASPGB1) Closed in the default model.